Peptidoglycan biosynthesis in Lactobacillus iners DSM 13335
Subsystem of Lactobacillus iners DSM 13335 (Tjmoutinho/Lactobacillus), a genome-scale metabolic model of Lactobacillus iners DSM 13335. It holds 7 reactions and 5 genes.
The model file names no subsystems; reactions are grouped by the subsystem or pathway that their identifiers have in BiGG, VMH, KEGG or MetaCyc, so a group may be only a fragment of its pathway.

1. UDP-N-acetylmuramoyl-L-alanyl-D-glutamate:L-lysine gamma-ligase (ADP-forming) (rxn02009_c), EC 6.3.2.7
   ATP + L-Lysine + UDP-N-acetylmuramoyl-L-alanyl-D-glutamate ⇌ ADP + Phosphate + H+ + UDP-N-acetylmuramoyl-L-alanyl-D-glutamyl-L-lysine  (cytosol)
   Genes: 525328_._13_._peg_._157

2. Undecaprenyl-diphosphate phosphohydrolase (rxn03901_c), EC 3.6.1.27
   H2O + Bactoprenyl diphosphate → Phosphate + 2 H+ + Undecaprenylphosphate  (cytosol)
   Genes: 525328_._13_._peg_._560

3. UDPMurAc(oyl-L-Ala-D-gamma-Glu-L-Lys-D-Ala-D-Ala):undecaprenyl-phosphate phospho-N-acetylmuramoyl-pentapeptide-transferase (rxn03903_c), EC 2.7.8.13
   Undecaprenylphosphate + UDPMurAc(oyl-L-Ala-D-gamma-Glu-L-Lys-D-Ala-D-Ala) ⇌ UMP + MurAc(oyl-L-Ala-D-gamma-Glu-L-Lys-D-Ala-D-Ala)-diphospho- undecaprenol  (cytosol)
   Genes: 525328_._13_._peg_._56

4. UDP-N-acetylmuramoyl-L-alanyl-gamma-D-glutamyl-meso-2,6-diaminopimeloyl-D-alanyl-D-alanine:undecaprenyl-phosphate phospho-N-acetylmuramoyl-pentapeptide-transferase (rxn03904_c), EC 2.7.8.13
   Undecaprenylphosphate + UDP-N-acetylmuramoyl-L-alanyl-D-glutamyl-6-carboxy-L-lysyl-D-alanyl- D-alanine ⇌ UMP + Undecaprenyl-diphospho-N-acetylmuramoyl-L-alanyl-D-glutamyl-meso-2-6-diaminopimeloyl-D-alanyl-D-alanine  (cytosol)
   Genes: 525328_._13_._peg_._56

5. UDP-N-acetyl-D-glucosamine:undecaprenyl-diphospho-N-acetylmuramoyl-L-alanyl-gamma-D-glutamyl-meso-2,6-diaminopimeloyl-D-alanyl-D-alanine 4-beta-N-acetylglucosaminlytransferase (rxn03408_c), EC 2.4.1.227
   UDP-N-acetylglucosamine + Undecaprenyl-diphospho-N-acetylmuramoyl-L-alanyl-D-glutamyl-meso-2-6-diaminopimeloyl-D-alanyl-D-alanine ⇌ UDP + Undecaprenyl-diphospho-N-acetylmuramoyl--N-acetylglucosamine-L-ala-D-glu-meso-2-6-diaminopimeloyl-D-ala-D-ala  (cytosol)
   Genes: 525328_._13_._peg_._58

6. UDP-N-acetyl-D-glucosamine:N-acetyl-alpha-D-muramyl(oyl-L-Ala-gamma-D-Glu-L-Lys-D-Ala-D-Ala)-diphosphoundecaprenol 4-beta-N-acetylglucosaminlytransferase (rxn03933_c), EC 2.4.1.227
   UDP-N-acetylglucosamine + MurAc(oyl-L-Ala-D-gamma-Glu-L-Lys-D-Ala-D-Ala)-diphospho- undecaprenol ⇌ UDP + Undecaprenyl-diphospho-N-acetylmuramoyl-(N-acetylglucosamine)-L-alanyl-gamma-D-glutamyl-L-lysyl-D-alanyl-D-alanine  (cytosol)
   Genes: 525328_._13_._peg_._58

7. Undecaprenyl-diphospho-N-acetylmuramoyl-(N-acetylglucosamine)-L-alanyl-gamma-D-glutamyl-L-lysyl-D-alanyl-D-alanine:ammonia ligase (ADP-forming) (rxn03407_c), EC 6.3.5.-
   ATP + NH3 + Undecaprenyl-diphospho-N-acetylmuramoyl-(N-acetylglucosamine)-L-alanyl-gamma-D-glutamyl-L-lysyl-D-alanyl-D-alanine → ADP + Phosphate + H+ + Undecaprenyl-diphospho-N-acetylmuramoyl-(N-acetylglucosamine)-L-alanyl-D-isoglutaminyl-L-lysyl-D-alanyl-D-alanine  (cytosol)
   Genes: 525328_._13_._peg_._163

Genes: 525328_._13_._peg_._58, 525328_._13_._peg_._56, 525328_._13_._peg_._157, 525328_._13_._peg_._163, 525328_._13_._peg_._560